One subsystem of L_lactis_3A (DriesClose/Validation-PaRMMoSaHN), a genome-scale metabolic model of an organism or community that the file does not name: 6 reactions and 5 genes.

1. meso-2,6-diaminoheptanedioate carboxy-lyase (L-lysine-forming), EC 4.1.1.20
   H+ + meso-2,6-Diaminopimelate → CO2 + L-Lysine  (cytosol)
   Genes: EABAIN_06900

2. ATP:L-aspartate 4-phosphotransferase, EC 2.7.2.4
   ATP + L-Aspartate ⇌ ADP + 4-Phospho-L-aspartate  (cytosol)
   Genes: EABAIN_04025

3. L-Aspartate-4-semialdehyde:NADP+ oxidoreductase (phosphorylating), EC 1.2.1.11
   Phosphate + NADP + L-Aspartate4-semialdehyde ⇌ H+ + NADPH + 4-Phospho-L-aspartate  (cytosol)
   Genes: EABAIN_08735

4. L-Aspartate-4-semialdehyde hydro-lyase (adding pyruvate and cyclizing), EC 4.3.3.7, 4.2.1.52
   Pyruvate + L-Aspartate4-semialdehyde → H2O + H+ + (2S,4S)-4-Hydroxy-2,3,4,5-tetrahydrodipicolinate  (cytosol)
   Genes: EABAIN_08725

5. 2,3,4,5-Tetrahydrodipicolinate:NAD+ oxidoreductase, EC 1.17.1.8, 1.3.1.26
   H+ + NADH + (2S,4S)-4-Hydroxy-2,3,4,5-tetrahydrodipicolinate → H2O + NAD + tetrahydrodipicolinate  (cytosol)
   Genes: EABAIN_08045

6. 2,3,4,5-Tetrahydrodipicolinate:NADP+ oxidoreductase, EC 1.17.1.8, 1.3.1.26
   H+ + NADPH + (2S,4S)-4-Hydroxy-2,3,4,5-tetrahydrodipicolinate → H2O + NADP + tetrahydrodipicolinate  (cytosol)
   Genes: EABAIN_08045

Genes: EABAIN_06900, EABAIN_04025, EABAIN_08735, EABAIN_08725, EABAIN_08045

Subsystem: L-lysine biosynthesis III